Pathway: Metabolic pathways - Acidovorax ebreus (part 7 of 7)
KEGG pathway dia01100
Organism: Acidovorax ebreus (Prokaryotes > Bacteria > Betaproteobacteria > Diaphorobacter)
The steps and any description are KEGG's general ones. This genome's genes are matched to them by orthology.

[Further reactions]
* L-Glutamate 5-semialdehyde <=> L-Glutamate. L-Glutamate 5-semialdehyde + NAD+ + H2O <=> L-Glutamate + NADH + H+ (R00245, EC 1.2.1.88). Catalysed by RHH-type transcriptional regulator, proline utilization regulon repressor / proline dehydrogenase / delta 1-pyrroline-5-carboxylate dehydrogenase: Dtpsy_1427.
* sn-Glycerol 3-phosphate <=> Glycerone phosphate. sn-Glycerol 3-phosphate + NAD+ <=> Glycerone phosphate + NADH + H+ (R00842, EC 1.1.1.94). Catalysed by glycerol-3-phosphate dehydrogenase (NAD(P)+): Dtpsy_2824.
* sn-Glycerol 3-phosphate <=> Glycerone phosphate. sn-Glycerol 3-phosphate + NADP+ <=> Glycerone phosphate + NADPH + H+ (R00844, EC 1.1.1.94). Catalysed by glycerol-3-phosphate dehydrogenase (NAD(P)+): Dtpsy_2824.
* sn-Glycerol 3-phosphate <=> Glycerol. ATP + Glycerol <=> ADP + sn-Glycerol 3-phosphate (R00847, EC 2.7.1.30). Catalysed by glycerol kinase: Dtpsy_0373.
* sn-Glycerol 3-phosphate <=> Glycerone phosphate. sn-Glycerol 3-phosphate + FAD <=> Glycerone phosphate + FADH2 (R00848, EC 1.1.5.3). Catalysed by glycerol-3-phosphate dehydrogenase: Dtpsy_0382.
* sn-Glycerol 3-phosphate <=> 1-Acyl-sn-glycerol 3-phosphate. Acyl phosphate + sn-Glycerol 3-phosphate <=> 1-Acyl-sn-glycerol 3-phosphate + Orthophosphate (R12241, EC 2.3.1.275). Catalysed by acyl phosphate:glycerol-3-phosphate acyltransferase: Dtpsy_2243.
* 1-Organyl-2-lyso-sn-glycero-3-phosphocholine <=> 1-Radyl-2-acyl-sn-glycero-3-phosphocholine. 1-Radyl-2-acyl-sn-glycero-3-phosphocholine + H2O <=> 1-Organyl-2-lyso-sn-glycero-3-phosphocholine + Carboxylate (R07387, EC 3.1.1.4). Catalysed by phospholipase A1/A2: Dtpsy_3140.
* 1,2-Diacyl-sn-glycerol <=> Phosphatidate. ATP + 1,2-Diacyl-sn-glycerol <=> ADP + Phosphatidate (R02240, EC 2.7.1.107). Catalysed by diacylglycerol kinase (ATP): Dtpsy_1958.
* 1-Aminocyclopropane-1-carboxylate <=> 2-Oxobutanoate. 1-Aminocyclopropane-1-carboxylate + H2O <=> 2-Oxobutanoate + Ammonia (R00997, EC 3.5.99.7). Catalysed by 1-aminocyclopropane-1-carboxylate deaminase: Dtpsy_3150.
* CDP-diacylglycerol <=> Phosphatidylglycerophosphate. CDP-diacylglycerol + sn-Glycerol 3-phosphate <=> CMP + Phosphatidylglycerophosphate (R01801, EC 2.7.8.5). Catalysed by CDP-diacylglycerol---glycerol-3-phosphate 3-phosphatidyltransferase: Dtpsy_1186.
* Phosphatidylglycerophosphate <=> Phosphatidylglycerol. Phosphatidylglycerophosphate + H2O <=> Phosphatidylglycerol + Orthophosphate (R02029, EC 3.1.3.27). Catalysed by phosphatidylglycerophosphatase A: Dtpsy_0344.
* Cardiolipin <=> Phosphatidylglycerol. 2 Phosphatidylglycerol <=> Cardiolipin + Glycerol (R07390, EC 2.7.8.-). Catalysed by cardiolipin synthase A/B: Dtpsy_0807, Dtpsy_2886, Dtpsy_3008.
* Cardiolipin <=> Phosphatidylglycerol. Phosphatidylglycerol + Phosphatidylethanolamine <=> Cardiolipin + Ethanolamine (R11062, EC 2.7.8.-). Catalysed by cardiolipin synthase C: Dtpsy_2543.
* D-Glucose 6-phosphate <=> D-Glucose. ATP + D-Glucose <=> ADP + D-Glucose 6-phosphate (R00299, EC 2.7.1.2). Catalysed by glucokinase: Dtpsy_0516.
* D-Glucose 6-phosphate <=> D-Fructose 6-phosphate (R00771, EC 5.3.1.9). Catalysed by glucose-6-phosphate isomerase: Dtpsy_0675.
* Glutathione <=> Cys-Gly. Glutathione + H2O <=> Cys-Gly + L-Glutamate (R00494, EC 3.4.19.13). Catalysed by gamma-glutamyltranspeptidase / glutathione hydrolase: Dtpsy_0011, Dtpsy_0960.
* Cys-Gly <=> Glycine + L-Cysteine. Cys-Gly + H2O <=> L-Cysteine + Glycine (R00899, EC 3.4.11.1, 3.4.11.2). Catalysed by leucyl aminopeptidase: Dtpsy_1725; aminopeptidase N: Dtpsy_2249.
* Glutathione <=> (5-L-Glutamyl)-L-amino acid. Glutathione + L-Amino acid <=> Cys-Gly + (5-L-Glutamyl)-L-amino acid (R01262, EC 2.3.2.2). Catalysed by gamma-glutamyltranspeptidase / glutathione hydrolase: Dtpsy_0011, Dtpsy_0960.
* Glutathione <=> R-S-Glutathione. RX + Glutathione <=> Halide + R-S-Glutathione (R03522, EC 2.5.1.18). Catalysed by glutathione S-transferase: Dtpsy_0042, Dtpsy_0197, Dtpsy_0523, Dtpsy_1524, Dtpsy_1922, Dtpsy_2272, Dtpsy_3375.
* R-S-Glutathione <=> R-S-Cysteinylglycine. R-S-Glutathione + H2O <=> R-S-Cysteinylglycine + L-Glutamate (R03916, EC 2.3.2.2). Catalysed by gamma-glutamyltranspeptidase / glutathione hydrolase: Dtpsy_0011, Dtpsy_0960.
* R-S-Cysteinylglycine <=> S-Substituted L-cysteine. R-S-Cysteinylglycine + H2O <=> S-Substituted L-cysteine + Glycine (R04951, EC 3.4.11.1, 3.4.11.2). Catalysed by leucyl aminopeptidase: Dtpsy_1725; aminopeptidase N: Dtpsy_2249.
* Glutathione <=> 5-Oxoproline + Cys-Gly. Glutathione <=> Cys-Gly + 5-Oxoproline (R11861, EC 4.3.2.7). Catalysed by glutathione-specific gamma-glutamylcyclotransferase: Dtpsy_0056, Dtpsy_1879.
* Glutathione disulfide <=> Glutathione. Hydrogen peroxide + 2 Glutathione <=> Glutathione disulfide + 2 H2O (R00274, EC 1.11.1.9). Catalysed by glutathione peroxidase: Dtpsy_0191, Dtpsy_3374.
* Glutathione disulfide <=> Glutathione. 2 Glutathione + ROOH <=> Glutathione disulfide + H2O + ROH (R12578, EC 1.11.1.27). Catalysed by glutaredoxin/glutathione-dependent peroxiredoxin: Dtpsy_0283.
* Tetrathionate <=> Thiosulfate. Tetrathionate + 2 e- <=> 2 Thiosulfate (R10150). Catalysed by tetrathionate reductase subunit A: Dtpsy_1423; tetrathionate reductase subunit B: Dtpsy_1425; tetrathionate reductase subunit C: Dtpsy_1424.
* Nitroalkane <=> Nitrite. Ethylnitronate + Oxygen + Reduced FMN <=> Acetaldehyde + Nitrite + FMN + H2O (R00025, EC 1.13.12.16). Catalysed by nitronate monooxygenase: Dtpsy_0207, Dtpsy_2296, Dtpsy_3114.
* (R)-Malate <=> Pyruvate. (R)-Malate + NAD+ <=> Pyruvate + CO2 + NADH + H+ (R00215, EC 1.1.1.83). Catalysed by tartrate dehydrogenase/decarboxylase / D-malate dehydrogenase: Dtpsy_1040, Dtpsy_2349.
* 4-Hydroxy-2-oxoglutarate <=> Glyoxylate. 4-Hydroxy-2-oxoglutarate <=> Pyruvate + Glyoxylate (R00470, EC 4.1.3.42). Catalysed by 2-dehydro-3-deoxyphosphogluconate aldolase / (4S)-4-hydroxy-2-oxoglutarate aldolase: Dtpsy_1871.
* L-Asparagine <=> L-Aspartate. L-Asparagine + H2O <=> L-Aspartate + Ammonia (R00485, EC 3.5.1.1, 3.5.1.38). Catalysed by L-asparaginase: Dtpsy_1550; glutamin-(asparagin-)ase: Dtpsy_3136.
* ITP <=> IMP. ITP + H2O <=> IMP + Diphosphate (R00720, EC 3.6.1.66). Catalysed by XTP/dITP diphosphohydrolase: Dtpsy_0857.
* ITP <=> IDP. ATP + IDP <=> ADP + ITP (R00722, EC 2.7.4.6). Catalysed by nucleoside-diphosphate kinase: Dtpsy_1086.
* Ethanol <=> Acetaldehyde. Ethanol + NADP+ <=> Acetaldehyde + NADPH + H+ (R00746, EC 1.1.1.2). Catalysed by alcohol dehydrogenase (NADP+): Dtpsy_0624.
* Ethanol <=> Acetaldehyde. Ethanol + NAD+ <=> Acetaldehyde + NADH + H+ (R00754, EC 1.1.1.1). Catalysed by S-(hydroxymethyl)glutathione dehydrogenase / alcohol dehydrogenase: Dtpsy_2290; alcohol dehydrogenase, propanol-preferring: Dtpsy_1693.
* O-Acetyl-L-homoserine <=> L-Homocysteine. O-Acetyl-L-homoserine + Hydrogen sulfide <=> L-Homocysteine + Acetate (R01287, EC 2.5.1.49). Catalysed by O-acetylhomoserine (thiol)-lyase: Dtpsy_1588, Dtpsy_2048, Dtpsy_3131.
* Acyl-[acyl-carrier protein] <=> trans-2,3-Dehydroacyl-[acyl-carrier protein]. Acyl-[acyl-carrier protein] + NADP+ <=> trans-2,3-Dehydroacyl-[acyl-carrier protein] + NADPH + H+ (R01404, EC 1.3.1.10). Catalysed by enoyl-[acyl-carrier protein] reductase I: Dtpsy_1919.
* Cob(I)alamin <=> Cobamide coenzyme. ATP + Cob(I)alamin <=> Triphosphate + Cobamide coenzyme (R01492, EC 2.5.1.17). Catalysed by cob(I)alamin adenosyltransferase: Dtpsy_0063; cob(I)alamin adenosyltransferase: Dtpsy_1018.
* Deoxycytidine <=> dCMP. dCMP + H2O <=> Deoxycytidine + Orthophosphate (R01664, EC 3.1.3.5). Catalysed by 5'-nucleotidase: Dtpsy_0641; 5'/3'-nucleotidase: Dtpsy_1080; 5'-nucleotidase / UDP-sugar diphosphatase: Dtpsy_0670.
* Pyridoxal <=> Pyridoxamine. Pyridoxamine + H2O + Oxygen <=> Pyridoxal + Ammonia + Hydrogen peroxide (R01710, EC 1.4.3.5). Catalysed by pyridoxamine 5'-phosphate oxidase: Dtpsy_1881.
* Pyridoxal <=> Pyridoxine. Pyridoxine + Oxygen <=> Pyridoxal + Hydrogen peroxide (R01711, EC 1.4.3.5). Catalysed by pyridoxamine 5'-phosphate oxidase: Dtpsy_1881.
* (R)-S-Lactoylglutathione <=> (R)-Lactate. (R)-S-Lactoylglutathione + H2O <=> Glutathione + (R)-Lactate (R01736, EC 3.1.2.6). Catalysed by hydroxyacylglutathione hydrolase: Dtpsy_0220, Dtpsy_1975.
* 2-Keto-D-gluconic acid <=> D-Gluconic acid. D-Gluconic acid + NADP+ <=> 2-Keto-D-gluconic acid + NADPH + H+ (R01739, EC 1.1.1.215). Catalysed by glyoxylate/hydroxypyruvate/2-ketogluconate reductase: Dtpsy_1370.
* O-Acetyl-L-homoserine <=> L-Homoserine. Acetyl-CoA + L-Homoserine <=> CoA + O-Acetyl-L-homoserine (R01776, EC 2.3.1.31). Catalysed by homoserine O-acetyltransferase/O-succinyltransferase: Dtpsy_3483.
* O-Acetyl-L-homoserine <=> L-Homocysteine. O-Acetyl-L-homoserine + Thiosulfate + Thioredoxin + H+ <=> L-Homocysteine + Sulfite + Thioredoxin disulfide + Acetate (R02026). Catalysed by O-acetylhomoserine (thiol)-lyase: Dtpsy_1588, Dtpsy_2048, Dtpsy_3131.
* Imidazole-4-acetaldehyde <=> Imidazole-4-acetate. Imidazole-4-acetaldehyde + NAD+ + H2O <=> Imidazole-4-acetate + NADH + H+ (R04065, EC 1.2.1.3). Catalysed by aldehyde dehydrogenase (NAD+): Dtpsy_1966.
* Arachidonate <=> Phosphatidylcholine. Phosphatidylcholine + H2O <=> 1-Acyl-sn-glycero-3-phosphocholine + Arachidonate (R01317, EC 3.1.1.4). Catalysed by phospholipase A1/A2: Dtpsy_3140.
* Nicotinamide-beta-riboside <=> Nicotinamide D-ribonucleotide. Nicotinamide D-ribonucleotide + H2O <=> Nicotinamide-beta-riboside + Orthophosphate (R02323, EC 3.1.3.5). Catalysed by 5'-nucleotidase: Dtpsy_0641; 5'/3'-nucleotidase: Dtpsy_1080; 5'-nucleotidase / UDP-sugar diphosphatase: Dtpsy_0670.
* Nicotinamide D-ribonucleotide <=> NAD+. ATP + Nicotinamide D-ribonucleotide <=> Diphosphate + NAD+ (R00137, EC 2.7.7.1). Catalysed by bifunctional NMN adenylyltransferase/nudix hydrolase: Dtpsy_0679.
* Nicotinamide D-ribonucleotide <=> Nicotinate D-ribonucleotide. Nicotinamide D-ribonucleotide + H2O <=> Nicotinate D-ribonucleotide + Ammonia (R02322, EC 3.5.1.42). Catalysed by nicotinamide-nucleotide amidase: Dtpsy_0343.
* 2,4-Diketo-3-deoxy-L-fuconate <=> (S)-Lactate. 2,4-Diketo-3-deoxy-L-fuconate + H2O <=> (S)-Lactate + Pyruvate (R10691, EC 3.7.1.26). Catalysed by 2,4-didehydro-3-deoxy-L-rhamnonate hydrolase: Dtpsy_1616.
* Deoxyuridine <=> dUMP. dUMP + H2O <=> Deoxyuridine + Orthophosphate (R02102, EC 3.1.3.5). Catalysed by 5'-nucleotidase: Dtpsy_0641; 5'/3'-nucleotidase: Dtpsy_1080; 5'-nucleotidase / UDP-sugar diphosphatase: Dtpsy_0670.
* (R)-Lactaldehyde <=> Methylglyoxal. (R)-Lactaldehyde + NAD+ <=> Methylglyoxal + NADH + H+ (R02527, EC 1.1.1.79). Catalysed by glyoxylate/hydroxypyruvate reductase: Dtpsy_3039.
* (R)-S-Lactoylglutathione <=> Methylglyoxal. (R)-S-Lactoylglutathione <=> Glutathione + Methylglyoxal (R02530, EC 4.4.1.5). Catalysed by lactoylglutathione lyase: Dtpsy_1854, Dtpsy_1870.
* beta-D-Fructose 6-phosphate <=> alpha-D-Glucose 6-phosphate. alpha-D-Glucose 6-phosphate <=> beta-D-Fructose 6-phosphate (R02740, EC 5.3.1.9). Catalysed by glucose-6-phosphate isomerase: Dtpsy_0675.
* 3-Oxoacyl-[acyl-carrier protein] <=> (3R)-3-Hydroxyacyl-[acyl-carrier protein]. (3R)-3-Hydroxyacyl-[acyl-carrier protein] + NADP+ <=> 3-Oxoacyl-[acyl-carrier protein] + NADPH + H+ (R02767, EC 1.1.1.100). Catalysed by 3-oxoacyl-[acyl-carrier protein] reductase: Dtpsy_2631, Dtpsy_2744, Dtpsy_3330.
* (3R)-3-Hydroxyacyl-[acyl-carrier protein] <=> trans-2,3-Dehydroacyl-[acyl-carrier protein]. (3R)-3-Hydroxyacyl-[acyl-carrier protein] <=> trans-2,3-Dehydroacyl-[acyl-carrier protein] + H2O (R10208, EC 4.2.1.59). Catalysed by 3-hydroxyacyl-[acyl-carrier protein] dehydratase / trans-2-decenoyl-[acyl-carrier protein] isomerase: Dtpsy_0541; 3-hydroxyacyl-[acyl-carrier-protein] dehydratase: Dtpsy_1234.
* UDP-N-acetylmuramoyl-L-alanine <=> UDP-N-acetylmuramoyl-L-alanyl-D-glutamate. ATP + UDP-N-acetylmuramoyl-L-alanine + D-Glutamate <=> ADP + Orthophosphate + UDP-N-acetylmuramoyl-L-alanyl-D-glutamate (R02783, EC 6.3.2.9). Catalysed by UDP-N-acetylmuramoylalanine--D-glutamate ligase: Dtpsy_2982.
* UDP-N-acetylmuramoyl-L-alanyl-gamma-D-glutamyl-L-lysine <=> UDPMurNAc(oyl-L-Ala-D-gamma-Glu-L-Lys-D-Ala-D-Ala). ATP + UDP-N-acetylmuramoyl-L-alanyl-gamma-D-glutamyl-L-lysine + D-Alanyl-D-alanine <=> ADP + Orthophosphate + UDPMurNAc(oyl-L-Ala-D-gamma-Glu-L-Lys-D-Ala-D-Ala) (R04573, EC 6.3.2.10). Catalysed by UDP-N-acetylmuramoyl-tripeptide--D-alanyl-D-alanine ligase: Dtpsy_2984.
* UDPMurNAc(oyl-L-Ala-D-gamma-Glu-L-Lys-D-Ala-D-Ala) <=> MurAc(oyl-L-Ala-D-gamma-Glu-L-Lys-D-Ala-D-Ala)-diphospho-undecaprenol. UDPMurNAc(oyl-L-Ala-D-gamma-Glu-L-Lys-D-Ala-D-Ala) + di-trans,poly-cis-Undecaprenyl phosphate <=> UMP + MurAc(oyl-L-Ala-D-gamma-Glu-L-Lys-D-Ala-D-Ala)-diphospho-undecaprenol (R05629, EC 2.7.8.13). Catalysed by phospho-N-acetylmuramoyl-pentapeptide-transferase: Dtpsy_2983.
* MurAc(oyl-L-Ala-D-gamma-Glu-L-Lys-D-Ala-D-Ala)-diphospho-undecaprenol <=> Undecaprenyl-diphospho-N-acetylmuramoyl-(N-acetylglucosamine)-L-alanyl-gamma-D-glutamyl-L-lysyl-D-alanyl-D-alanine. MurAc(oyl-L-Ala-D-gamma-Glu-L-Lys-D-Ala-D-Ala)-diphospho-undecaprenol + UDP-N-acetyl-alpha-D-glucosamine <=> Undecaprenyl-diphospho-N-acetylmuramoyl-(N-acetylglucosamine)-L-alanyl-gamma-D-glutamyl-L-lysyl-D-alanyl-D-alanine + UDP (R05662, EC 2.4.1.227). Catalysed by UDP-N-acetylglucosamine--N-acetylmuramyl-(pentapeptide) pyrophosphoryl-undecaprenol N-acetylglucosamine transferase: Dtpsy_2980.
* XTP <=> Xanthosine 5'-phosphate. XTP + H2O <=> Xanthosine 5'-phosphate + Diphosphate (R02720, EC 3.6.1.66). Catalysed by XTP/dITP diphosphohydrolase: Dtpsy_0857.
* Pantetheine <=> Pantetheine 4'-phosphate. ATP + Pantetheine <=> ADP + Pantetheine 4'-phosphate (R02971, EC 2.7.1.33). Catalysed by type III pantothenate kinase: Dtpsy_0550.
* UDP-N-acetylmuramoyl-L-alanine <=> UDP-N-acetylmuramate. ATP + UDP-N-acetylmuramate + L-Alanine <=> ADP + Orthophosphate + UDP-N-acetylmuramoyl-L-alanine (R03193, EC 6.3.2.8). Catalysed by UDP-N-acetylmuramate--alanine ligase: Dtpsy_2979.
* 4-Trimethylammoniobutanal <=> 4-Trimethylammoniobutanoate. 4-Trimethylammoniobutanal + NAD+ + H2O <=> 4-Trimethylammoniobutanoate + NADH + H+ (R03283, EC 1.2.1.3). Catalysed by aldehyde dehydrogenase (NAD+): Dtpsy_1966.
* 2',3'-Cyclic AMP <=> 3'-AMP. 2',3'-Cyclic AMP + H2O <=> 3'-AMP (R03537, EC 3.1.4.16). Catalysed by 2',3'-cyclic-nucleotide 2'-phosphodiesterase / 3'-nucleotidase: Dtpsy_2780.
* 3'-AMP <=> Adenosine. 3'-AMP + H2O <=> Adenosine + Orthophosphate (R01562, EC 3.1.3.6). Catalysed by 2',3'-cyclic-nucleotide 2'-phosphodiesterase / 3'-nucleotidase: Dtpsy_2780; 5'/3'-nucleotidase: Dtpsy_1080.
* 2',3'-Cyclic UMP <=> 3'-UMP. 2',3'-Cyclic UMP + H2O <=> 3'-UMP (R03538, EC 3.1.4.16). Catalysed by 2',3'-cyclic-nucleotide 2'-phosphodiesterase / 3'-nucleotidase: Dtpsy_2780.
* 3'-UMP <=> Uridine. 3'-UMP + H2O <=> Uridine + Orthophosphate (R01877, EC 3.1.3.6). Catalysed by 2',3'-cyclic-nucleotide 2'-phosphodiesterase / 3'-nucleotidase: Dtpsy_2780; 5'/3'-nucleotidase: Dtpsy_1080.
* Carbamate <=> Carbamoyl phosphate. ATP + Carbamate <=> ADP + Carbamoyl phosphate (R01395, EC 6.3.5.5). Catalysed by carbamoyl-phosphate synthase large subunit: Dtpsy_1458; carbamoyl-phosphate synthase small subunit: Dtpsy_1456.
* L-Selenocysteine <=> L-Alanine + Hydrogen selenide. L-Selenocysteine + Reduced acceptor <=> Hydrogen selenide + L-Alanine + Acceptor (R03599, EC 4.4.1.16). Catalysed by cysteine desulfurase / selenocysteine lyase: Dtpsy_2340.
* Hydrogen selenide <=> Selenophosphoric acid. ATP + Hydrogen selenide + H2O <=> AMP + Selenophosphoric acid + Orthophosphate (R03595, EC 2.7.9.3). Catalysed by selenide, water dikinase: Dtpsy_2802.
* Linoleate <=> Phosphatidylcholine. Phosphatidylcholine + H2O <=> 1-Acyl-sn-glycero-3-phosphocholine + Linoleate (R07064, EC 3.1.1.4). Catalysed by phospholipase A1/A2: Dtpsy_3140.
* Glutaminyl-tRNA <=> L-Glutamine. ATP + L-Glutamine + tRNA(Gln) <=> AMP + Diphosphate + Glutaminyl-tRNA (R03652, EC 6.1.1.18). Catalysed by glutaminyl-tRNA synthetase: Dtpsy_2106.
* Phylloquinone <=> Phylloquinol. Phylloquinone + NADH + H+ <=> Phylloquinol + NAD+ (R03816, EC 1.6.5.2). Catalysed by NAD(P)H dehydrogenase (quinone): Dtpsy_0057.
* Glutaminyl-tRNA <=> L-Glutamyl-tRNA(Gln). Glutaminyl-tRNA + L-Glutamate + Orthophosphate + ADP <=> L-Glutamyl-tRNA(Gln) + L-Glutamine + ATP + H2O (R03905, EC 6.3.5.7). Catalysed by aspartyl-tRNA(Asn)/glutamyl-tRNA(Gln) amidotransferase subunit A: Dtpsy_0231, Dtpsy_0815, Dtpsy_1222; aspartyl-tRNA(Asn)/glutamyl-tRNA(Gln) amidotransferase subunit B: Dtpsy_0230; aspartyl-tRNA(Asn)/glutamyl-tRNA(Gln) amidotransferase subunit C: Dtpsy_0232.
* 2',3'-Cyclic CMP <=> 3'-CMP. 2',3'-Cyclic CMP + H2O <=> 3'-CMP (R03929, EC 3.1.4.16). Catalysed by 2',3'-cyclic-nucleotide 2'-phosphodiesterase / 3'-nucleotidase: Dtpsy_2780.
* 3'-CMP <=> Cytidine. 3'-CMP + H2O <=> Cytidine + Orthophosphate (R02370, EC 3.1.3.6). Catalysed by 2',3'-cyclic-nucleotide 2'-phosphodiesterase / 3'-nucleotidase: Dtpsy_2780; 5'/3'-nucleotidase: Dtpsy_1080.
* 3-Hydroxyisovaleryl-CoA <=> 3-Methylcrotonyl-CoA. 3-Hydroxyisovaleryl-CoA <=> 3-Methylcrotonyl-CoA + H2O (R04137, EC 4.2.1.17). Catalysed by enoyl-CoA hydratase: Dtpsy_2933.
* (2S,3S)-3-Hydroxy-2-methylbutanoyl-CoA <=> 2-Methylbut-2-enoyl-CoA. (2S,3S)-3-Hydroxy-2-methylbutanoyl-CoA <=> 2-Methylbut-2-enoyl-CoA + H2O (R04204, EC 4.2.1.17). Catalysed by enoyl-CoA hydratase: Dtpsy_2933.
* 2-Methylbut-2-enoyl-CoA <=> (S)-2-Methylbutanoyl-CoA. (S)-2-Methylbutanoyl-CoA + Acceptor <=> 2-Methylbut-2-enoyl-CoA + Reduced acceptor (R03172, EC 1.3.8.1, 1.3.8.7). Catalysed by butyryl-CoA dehydrogenase: Dtpsy_3052; acyl-CoA dehydrogenase: Dtpsy_0078, Dtpsy_0136, Dtpsy_0224, Dtpsy_1945.
* 5-Hydroxyindoleacetaldehyde <=> 5-Hydroxyindoleacetate. 5-Hydroxyindoleacetaldehyde + NAD+ + H2O <=> 5-Hydroxyindoleacetate + H+ + NADH (R04903, EC 1.2.1.3). Catalysed by aldehyde dehydrogenase (NAD+): Dtpsy_1966.
* L-Selenocystathionine <=> Selenohomocysteine. L-Selenocystathionine + H2O <=> Selenohomocysteine + Ammonia + Pyruvate (R04941, EC 4.4.1.13). Catalysed by cysteine-S-conjugate beta-lyase: Dtpsy_1601.
* Selenohomocysteine <=> L-Selenomethionine. Selenohomocysteine + 5-Methyltetrahydropteroyltri-L-glutamate <=> L-Selenomethionine + Tetrahydropteroyltri-L-glutamate (R09365, EC 2.1.1.13, 2.1.1.14). Catalysed by 5-methyltetrahydrofolate--homocysteine methyltransferase: Dtpsy_0102, Dtpsy_0165; 5-methyltetrahydropteroyltriglutamate--homocysteine methyltransferase: Dtpsy_2084.
* L-Selenomethionine <=> Selenomethionyl-tRNA(Met). ATP + L-Selenomethionine + tRNA(Met) <=> AMP + Diphosphate + Selenomethionyl-tRNA(Met) (R04773, EC 6.1.1.10). Catalysed by methionyl-tRNA synthetase: Dtpsy_2806.
* 2',3'-Cyclic GMP <=> Guanosine 3'-phosphate. 2',3'-Cyclic GMP + H2O <=> Guanosine 3'-phosphate (R05135, EC 3.1.4.16). Catalysed by 2',3'-cyclic-nucleotide 2'-phosphodiesterase / 3'-nucleotidase: Dtpsy_2780.
* Guanosine 3'-phosphate <=> Guanosine. Guanosine 3'-phosphate + H2O <=> Guanosine + Orthophosphate (R02148, EC 3.1.3.6). Catalysed by 2',3'-cyclic-nucleotide 2'-phosphodiesterase / 3'-nucleotidase: Dtpsy_2780; 5'/3'-nucleotidase: Dtpsy_1080.
* trans-3-Chloroacrylic acid <=> trans-3-Chloroallyl aldehyde. trans-3-Chloroallyl aldehyde + H2O <=> trans-3-Chloroacrylic acid + 2 H+ (R05237, EC 1.2.1.3). Catalysed by aldehyde dehydrogenase (NAD+): Dtpsy_1966.
* trans-3-Chloroallyl aldehyde <=> trans-3-Chloro-2-propene-1-ol. trans-3-Chloro-2-propene-1-ol + NAD+ <=> trans-3-Chloroallyl aldehyde + NADH + H+ (R05233, EC 1.1.1.1). Catalysed by S-(hydroxymethyl)glutathione dehydrogenase / alcohol dehydrogenase: Dtpsy_2290; alcohol dehydrogenase, propanol-preferring: Dtpsy_1693.
* trans-3-Chloro-2-propene-1-ol <=> trans-1,3-Dichloropropene. trans-1,3-Dichloropropene + H2O <=> trans-3-Chloro-2-propene-1-ol + Hydrochloric acid (R05367, EC 3.8.1.5). Catalysed by haloalkane dehalogenase: Dtpsy_1592.
* cis-3-Chloroacrylic acid <=> cis-3-Chloroallyl aldehyde. cis-3-Chloroallyl aldehyde + H2O <=> cis-3-Chloroacrylic acid + 2 H+ (R05238, EC 1.2.1.3). Catalysed by aldehyde dehydrogenase (NAD+): Dtpsy_1966.
* cis-3-Chloroallyl aldehyde <=> cis-3-Chloro-2-propene-1-ol. cis-3-Chloro-2-propene-1-ol + NAD+ <=> cis-3-Chloroallyl aldehyde + NADH + H+ (R05234, EC 1.1.1.1). Catalysed by S-(hydroxymethyl)glutathione dehydrogenase / alcohol dehydrogenase: Dtpsy_2290; alcohol dehydrogenase, propanol-preferring: Dtpsy_1693.
* cis-3-Chloro-2-propene-1-ol <=> cis-1,3-Dichloropropene. cis-1,3-Dichloropropene + H2O <=> cis-3-Chloro-2-propene-1-ol + Hydrochloric acid (R05368, EC 3.8.1.5). Catalysed by haloalkane dehalogenase: Dtpsy_1592.
* Chloroacetic acid <=> Chloroacetaldehyde. Chloroacetaldehyde + NAD+ + H2O <=> Chloroacetic acid + NADH + H+ (R05286, EC 1.2.1.3). Catalysed by aldehyde dehydrogenase (NAD+): Dtpsy_1966.
* 2-Chloroethanol <=> 1,2-Dichloroethane. 1,2-Dichloroethane + H2O <=> 2-Chloroethanol + Hydrochloric acid (R05284, EC 3.8.1.5). Catalysed by haloalkane dehalogenase: Dtpsy_1592.
* Chloroacetic acid <=> Glycolate. Chloroacetic acid + H2O <=> Glycolate + Hydrochloric acid (R05287, EC 3.8.1.2). Catalysed by 2-haloacid dehalogenase: Dtpsy_1029.
* Adipyl-CoA <=> 5-Carboxy-2-pentenoyl-CoA. Adipyl-CoA + FAD <=> 5-Carboxy-2-pentenoyl-CoA + FADH2 (R06943, EC 1.3.99.-). Catalysed by acyl-CoA dehydrogenase: Dtpsy_0148.
* cis-2-Chloro-4-carboxymethylenebut-2-en-1,4-olide <=> 2-Chloromaleylacetate. cis-2-Chloro-4-carboxymethylenebut-2-en-1,4-olide + H2O <=> 2-Chloromaleylacetate (R05511, EC 3.1.1.45). Catalysed by carboxymethylenebutenolidase: Dtpsy_0255, Dtpsy_2668.
* (R,R)-Tartaric acid <=> 2-Hydroxy-3-oxosuccinate. (R,R)-Tartaric acid + NAD+ <=> 2-Hydroxy-3-oxosuccinate + NADH + H+ (R06180, EC 1.1.1.93). Catalysed by tartrate dehydrogenase/decarboxylase / D-malate dehydrogenase: Dtpsy_1040, Dtpsy_2349.
* 1-(1-Alkenyl)-sn-glycero-3-phosphoethanolamine <=> O-1-Alk-1-enyl-2-acyl-sn-glycero-3-phosphoethanolamine. O-1-Alk-1-enyl-2-acyl-sn-glycero-3-phosphoethanolamine + H2O <=> 1-(1-Alkenyl)-sn-glycero-3-phosphoethanolamine + Carboxylate (R07379, EC 3.1.1.4). Catalysed by phospholipase A1/A2: Dtpsy_3140.
* (R)-Lipoate <=> Lipoyl-AMP. ATP + (R)-Lipoate <=> Diphosphate + Lipoyl-AMP (R07770, EC 6.3.1.20). Catalysed by lipoate---protein ligase: Dtpsy_0262.
* 4-Fluorocatechol <=> 3-Fluoro-cis,cis-muconate. 4-Fluorocatechol + Oxygen <=> 3-Fluoro-cis,cis-muconate (R08115, EC 1.13.11.1). Catalysed by catechol 1,2-dioxygenase: Dtpsy_0160.
* 3-Fluoro-cis,cis-muconate <=> 4-Fluoromuconolactone (R08116, EC 5.5.1.1). Catalysed by muconate cycloisomerase: Dtpsy_0158.
* 4-Fluoromuconolactone <=> 2-Maleylacetate. 4-Fluoromuconolactone + H2O <=> 2-Maleylacetate + Hydrofluoric acid (R08121, EC 3.1.1.45). Catalysed by carboxymethylenebutenolidase: Dtpsy_0255, Dtpsy_2668.
* (S)-2-Aminobutanoate <=> 2-Oxobutanoate. (S)-2-Aminobutanoate + 2-Oxoglutarate <=> 2-Oxobutanoate + L-Glutamate (R10991, EC 2.6.1.42). Catalysed by branched-chain amino acid aminotransferase: Dtpsy_0201.
* (S)-2-Aminobutanoate <=> gamma-L-Glutamyl-L-2-aminobutyrate. ATP + L-Glutamate + (S)-2-Aminobutanoate <=> ADP + Orthophosphate + gamma-L-Glutamyl-L-2-aminobutyrate (R10993, EC 6.3.2.2). Catalysed by glutamate---cysteine ligase: Dtpsy_1339, Dtpsy_3259.
* gamma-L-Glutamyl-L-2-aminobutyrate <=> Ophthalmate. ATP + gamma-L-Glutamyl-L-2-aminobutyrate + Glycine <=> ADP + Orthophosphate + Ophthalmate (R10994, EC 6.3.2.3). Catalysed by glutathione synthase: Dtpsy_3256.
* (R)-Lipoate <=> Enzyme N6-(lipoyl)lysine. ATP + (R)-Lipoate + [Lipoyl-carrier protein]-L-lysine <=> Protein N6-(lipoyl)lysine + AMP + Diphosphate (R11143, EC 6.3.1.20). Catalysed by lipoate---protein ligase: Dtpsy_0262.
* H. pylori KDO2-lipid IVA <=> Stearoyl-KDO2-lipid IVA. Octadecanoyl-[acyl-carrier protein] + H. pylori KDO2-lipid IVA <=> Stearoyl-KDO2-lipid IVA + Acyl-carrier protein (R12193, EC 2.3.1.-). Catalysed by Kdo2-lipid IVA lauroyltransferase/acyltransferase: Dtpsy_0684, Dtpsy_0685.
* Acyl-[acyl-carrier protein] <=> Acyl phosphate. Acyl-[acyl-carrier protein] + Orthophosphate <=> Acyl phosphate + Acyl-carrier protein (R12240, EC 2.3.1.274). Catalysed by phosphate acyltransferase: Dtpsy_2634.
* (R)-Lipoate <=> Lipoylprotein. ATP + (R)-Lipoate + Glycine cleavage system H <=> Lipoylprotein + AMP + Diphosphate (R12433, EC 6.3.1.20). Catalysed by lipoate---protein ligase: Dtpsy_0262.
* Dihydrolipoate <=> Dihydrolipoyl-AMP. ATP + Dihydrolipoate <=> Dihydrolipoyl-AMP + Diphosphate (R12434). Catalysed by lipoate---protein ligase: Dtpsy_0262.
* Acyl-[acyl-carrier protein] + Malonyl-[acyl-carrier protein] <=> 3-Oxoacyl-[acyl-carrier protein] + CO2 + Acyl-carrier protein (R02768, EC 2.3.1.179, 2.3.1.41). Catalysed by 3-oxoacyl-[acyl-carrier-protein] synthase I: Dtpsy_0542; 3-oxoacyl-[acyl-carrier-protein] synthase II: Dtpsy_2629.
* 1,3,4,6-Tetrachloro-1,4-cyclohexadiene + H2O <=> 2,4,5-Trichloro-2,5-cyclohexadiene-1-ol + Hydrochloric acid (R05369, EC 3.8.1.5). Catalysed by haloalkane dehalogenase: Dtpsy_1592.
* 2,4,5-Trichloro-2,5-cyclohexadiene-1-ol + H2O <=> 2,5-Dichloro-2,5-cyclohexadiene-1,4-diol + Hydrochloric acid (R05370, EC 3.8.1.5). Catalysed by haloalkane dehalogenase: Dtpsy_1592.

[Other genes on the map]
* Dtpsy_1000: cytochrome c oxidase, cbb3-type, subunit I [K00404; EC 7.1.1.9]
* Dtpsy_1001: cytochrome c oxidase, cbb3-type, subunit II [K00405]
* Dtpsy_1003: cytochrome c oxidase, cbb3-type, subunit III [K00406]
* Dtpsy_1002: Cbb3-type cytochrome oxidase component [K00407]
* Dtpsy_0163: ubiquinol-cytochrome c reductase, iron-sulfur subunit [K00411; EC 7.1.1.8]
* Dtpsy_0752: ubiquinol-cytochrome c reductase, iron-sulfur subunit [K00411; EC 7.1.1.8]
* Dtpsy_0753: Cytochrome b/b6 domain protein [K00412]
* Dtpsy_0754: cytochrome c1 [K00413]
* Dtpsy_2724: fatty acid desaturase [K00507; EC 1.14.19.1]
* Dtpsy_2390: conserved hypothetical protein [K01822; EC 5.3.3.1]
* Dtpsy_0297: ATP synthase F0, A subunit [K02108]
* Dtpsy_0299: ATP synthase F0, B subunit [K02109]
* Dtpsy_0298: ATP synthase F0, C subunit [K02110]
* Dtpsy_0301: ATP synthase F1, alpha subunit [K02111; EC 7.1.2.2, 7.2.2.1]
* Dtpsy_0303: ATP synthase F1, beta subunit [K02112; EC 7.1.2.2, 7.2.2.1]
* Dtpsy_0300: ATP synthase F1, delta subunit [K02113]
* Dtpsy_0304: ATP synthase F1, epsilon subunit [K02114]
* Dtpsy_0302: ATP synthase F1, gamma subunit [K02115]
* Dtpsy_2857: cytochrome c oxidase assembly protein CtaG/Cox11 [K02258]
* Dtpsy_2859: cytochrome c oxidase, subunit I [K02274; EC 7.1.1.9]
* Dtpsy_2860: cytochrome c oxidase, subunit II [K02275; EC 7.1.1.9]
* Dtpsy_2855: cytochrome c oxidase subunit III [K02276; EC 7.1.1.9]
* Dtpsy_2267: cytochrome o ubiquinol oxidase, subunit III [K02299]
* Dtpsy_2268: cytochrome o ubiquinol oxidase subunit IV [K02300]
* Dtpsy_2255: ferredoxin [K02639]
* Dtpsy_0206: O-antigen polymerase [K02847; EC 2.4.99.26]
* Dtpsy_2986: Peptidoglycan glycosyltransferase [K03587; EC 3.4.16.4]
* Dtpsy_2967: monofunctional biosynthetic peptidoglycan transglycosylase [K03814; EC 2.4.99.28]
* Dtpsy_1760: FAD-dependent pyridine nucleotide-disulphide oxidoreductase [K03885; EC 1.6.5.9]
* Dtpsy_0698: penicillin-binding protein, 1A family [K05366; EC 2.4.99.28, 3.4.16.4]
* Dtpsy_1674: Peptidoglycan glycosyltransferase [K05366; EC 2.4.99.28, 3.4.16.4]
* Dtpsy_2652: penicillin-binding protein 1C [K05367; EC 2.4.99.28]
* Dtpsy_0236: penicillin-binding protein 2 [K05515; EC 3.4.16.4]
* Dtpsy_0267: Serine-type D-Ala-D-Ala carboxypeptidase [K07258; EC 3.4.16.4]
* Dtpsy_3288: D-alanyl-D-alanine carboxypeptidase/D-alanyl-D-alanine-endopeptidase [K07259; EC 3.4.16.4, 3.4.21.-]
* Dtpsy_0985: cytochrome c class I [K08738]
* Dtpsy_2906: cytochrome c class I [K08738]
* Dtpsy_2961: cytochrome c class I [K08738]
* Dtpsy_2575: Sterol-binding domain protein [K24843]

[Modules complete in this genome]
* Lysine biosynthesis, DAP dehydrogenase pathway, aspartate => lysine (M00526)
* Valine/isoleucine biosynthesis, pyruvate => valine / 2-oxobutanoate => isoleucine (M00019)
* Serine biosynthesis, glycerate-3P => serine (M00020)
* Cysteine biosynthesis, serine => cysteine (M00021)
* Shikimate pathway, phosphoenolpyruvate + erythrose-4P => chorismate (M00022)
* Tryptophan biosynthesis, chorismate => tryptophan (M00023)
* Phenylalanine biosynthesis, chorismate => phenylpyruvate => phenylalanine (M00024)
* Tyrosine biosynthesis, chorismate => HPP => tyrosine (M00025)
* Riboflavin biosynthesis, plants and bacteria, GTP => riboflavin/FMN/FAD (M00125)
* Tetrahydrofolate biosynthesis, GTP => THF (M00126)
* Histidine biosynthesis, PRPP => histidine (M00026)
* Ornithine biosynthesis, glutamate => ornithine (M00028)
* De novo purine biosynthesis, PRPP + glutamine => IMP (M00048)
* Adenine ribonucleotide biosynthesis, IMP => ADP,ATP (M00049)
* Guanine ribonucleotide biosynthesis, IMP => GDP,GTP (M00050)
* Pyrimidine ribonucleotide biosynthesis, UMP => UDP/UTP,CDP/CTP (M00052)
* Cytochrome c oxidase, cbb3-type (M00156)
* Deoxyribonucleotide biosynthesis, ADP/GDP/CDP/UDP => dATP/dGTP/dCTP/dUTP (M00053)
* beta-Oxidation, acyl-CoA synthesis (M00086)
* CMP-KDO biosynthesis, ribulose-5P => CMP-KDO (M00063)
* NADH:quinone oxidoreductase, prokaryotes (M00144)
* Succinate dehydrogenase, prokaryotes (M00149)
* Citrate cycle, first carbon oxidation, oxaloacetate => 2-oxoglutarate (M00010)
* Citrate cycle, second carbon oxidation, 2-oxoglutarate => oxaloacetate (M00011)
* Glyoxylate cycle (M00012)
* Glycolysis, core module involving three-carbon compounds (M00002)
* Gluconeogenesis, oxaloacetate => fructose-6P (M00003)
* PRPP biosynthesis, ribose-5P => PRPP (M00005)
* Glycolysis (Embden-Meyerhof pathway), glucose => pyruvate (M00001)
* Glutathione biosynthesis, glutamate => glutathione (M00118)
* Pantothenate biosynthesis, valine/L-aspartate => pantothenate (M00119)
* Pentose phosphate pathway, non-oxidative phase, fructose-6P => ribose-5P (M00007)
* Citrate cycle (TCA cycle, Krebs cycle) (M00009)
* Proline biosynthesis, glutamate => proline (M00015)
* Lysine biosynthesis, succinyl-DAP pathway, aspartate => lysine (M00016)
* Threonine biosynthesis, aspartate => homoserine => threonine (M00018)
* Coenzyme A biosynthesis, pantothenate => CoA (M00120)
* Heme biosynthesis, plants and bacteria, glutamate => heme (M00121)
* Cobalamin biosynthesis, cobyrinate a,c-diamide => cobalamin (M00122)
* Denitrification, nitrate => nitrogen (M00529)
* Cytochrome bc1 complex respiratory unit (M00151)
* Cytochrome c oxidase, prokaryotes (M00155)
* Glycine cleavage system (M00621)
* Cytochrome o ubiquinol oxidase (M00417)
* Assimilatory nitrate reduction, nitrate => ammonia (M00531)
* Catechol ortho-cleavage, catechol => 3-oxoadipate (M00568)
* Isoleucine biosynthesis, threonine => 2-oxobutanoate => isoleucine (M00570)
* F-type ATPase, prokaryotes and chloroplasts (M00157)
* Phosphate acetyltransferase-acetate kinase pathway, acetyl-CoA => acetate (M00579)
* Leucine biosynthesis, 2-oxoisovalerate => 2-oxoisocaproate (M00432)
* Fatty acid biosynthesis, initiation (M00082)
* Fatty acid biosynthesis, elongation (M00083)
* CAM (Crassulacean acid metabolism), dark (M00168)
* Pyruvate oxidation, pyruvate => acetyl-CoA (M00307)
* beta-Oxidation (M00087)
* Phosphatidylethanolamine (PE) biosynthesis, PA => PS => PE (M00093)
* Arginine biosynthesis, ornithine => arginine (M00844)
* dTDP-L-Rha biosynthesis, Glc-1P => dTDP-L-Rha (M00793)
* Lipoic acid biosynthesis, plants and bacteria, octanoyl-ACP => dihydrolipoyl-E2/H (M00881)
* Molybdenum cofactor biosynthesis, GTP => molybdenum cofactor (M00880)
* Pyrimidine deoxyribonucleotide biosynthesis, UDP => dTTP (M00938)
* Proline degradation, proline => glutamate (M00970)
* Guanine ribonucleotide degradation, GMP => Urate (M00959)
* UDP-GlcNAc biosynthesis, prokaryotes, Fru-6P => UDP-GlcNAc (M00909)
* Adenine ribonucleotide degradation, AMP => Urate (M00958)
* UDP-MurNAc biosynthesis, Fru-6P => UDP-MurNAc (M00995)
* UDP-GlcA/GalA biosynthesis, UDP-Glc => UDP-GlcA => UDP-GalA (M00999)
* UDP-MurNAc biosynthesis, anhMurNAc => UDP-MurNAc (M00996)
* Methylcitrate cycle (M00982)
* GDP-Man biosynthesis, Fru-6P => GDP-Man (M01000)
* GDP-6-deoxy-Tal biosynthesis, GDP-Man => GDP-6-deoxy-Tal (M01019)
